KBase model GCF_000017305.1: Pentose and glucuronate interconversions
Organism: Kineococcus radiotolerans SRS30216 = ATCC BAA-149
7 reactions and 9 genes.
The model file names no subsystems; reactions are grouped by the subsystem or pathway that their identifiers have in BiGG, VMH, KEGG or MetaCyc, so a group may be only a fragment of its pathway.

1. ATP:D-xylulose 5-phosphotransferase, EC 2.7.1.17
   ATP + D-Lyxulose <-> ADP + H+ + D-Xylulose5-phosphate  (cytosol)
   Genes: KRAD_RS13660

2. UTP:alpha-D-glucose-1-phosphate uridylyltransferase, EC 2.7.7.9
   UTP + Glucose-1-phosphate <-> PPi + UDP-glucose  (cytosol)
   Genes: KRAD_RS15495

3. D-Galacturonate aldose-ketose-isomerase, EC 5.3.1.12
   D-Galacturonate <-> D-Tagaturonate  (cytosol)
   Genes: KRAD_RS08190

4. ATP:L-xylulose 1-phosphotransferase, EC 2.7.1.5
   ATP + L-Lyxulose <-> ADP + H+ + L-Xylulose 1-phosphate  (cytosol)
   Genes: KRAD_RS04135

5. D-Mannonate:NAD+ 5-oxidoreductase, EC 1.1.1.57
   NAD + D-Mannonate <-> NADH + H+ + D-Fructuronate  (cytosol)
   Genes: KRAD_RS00445 and KRAD_RS08210 and KRAD_RS03785

6. D-glucuronate aldose-ketose-isomerase, EC 5.3.1.12
   Glucuronate <-> D-Fructuronate  (cytosol)
   Genes: KRAD_RS08190

7. L-Arabitol:NADP+ 1-oxidoreductase, EC 1.1.1.21
   NADP + L-Lyxitol <-> NADPH + H+ + L-Arabinose  (cytosol)
   Genes: KRAD_RS12075 and KRAD_RS03050

Genes: KRAD_RS13660, KRAD_RS15495, KRAD_RS08190, KRAD_RS04135, KRAD_RS00445, KRAD_RS08210, KRAD_RS03785, KRAD_RS12075, KRAD_RS03050